1295140.4 (emmamglass/Bacterial_Pathogens_GENRE_Database): Glycine, serine and threonine metabolism
Organism: Haemophilus influenzae CGSHiCZ412602
21 reactions and 26 genes.
The model file names no subsystems; reactions are grouped by the subsystem or pathway that their identifiers have in BiGG, VMH, KEGG or MetaCyc, so a group may be only a fragment of its pathway.
The model names genes by KEGG entries, such as hia:H733_1146. These are probably homologs, not this organism's own genes.

1. D-Glycerate Dehydrogenase (rxn27943_c), EC 1.1.1.26, 1.1.1.29, 1.1.1.81
   Glycerate + NAD <=> Hydroxypyruvate + NADH + H+  (cytosol)
   Genes: hia:H733_1146

2. L-O-Phosphoserine phosphohydrolase (rxn30983_c), EC 3.1.3.3
   phosphoserine + H2O => Phosphate + L-Serine  (cytosol)
   Genes: hia:H733_1417 or vcp:H9L18_07315

3. Tryptophan Synthase (rxn33994_c), EC 4.2.1.20
   L-Serine + Indoleglycerol phosphate <=> H2O + L-Tryptophan + Glyceraldehyde3-phosphate  (cytosol)
   Genes: hia:H733_1013 or hia:H733_1012

4. 5,10-Methylenetetrahydrofolate:glycine hydroxymethyltransferase (rxn38130_c), EC 2.1.2.1
   L-Serine + Tetrahydrofolate <=> 5-10-Methylenetetrahydrofolate + H2O + Glycine  (cytosol)
   Genes: hiz:R2866_1493 or fnc:HMPREF0946_01282

5. S-Aminomethyldihydrolipoylprotein:(6S)-Tetrahydrofolate Aminomethyltransferase (Ammonia-Forming) (rxn06600_c), EC 2.1.2.10
   S-Aminomethyldihydrolipoylprotein + Tetrahydrofolate <=> NH3 + 5-10-Methylenetetrahydrofolate + Dihydrolipolprotein  (cytosol)
   Genes: bsed:DN745_17140

6. dihydrolipoylprotein:NAD+ oxidoreductase (rxn30386_c), EC 1.8.1.4
   Dihydrolipolprotein + NAD <=> Lipoylprotein + NADH + H+  (cytosol)
   Genes: spho:C3E99_02635 or hif:HIBPF_06070

7. Cdp-Diacylglycerol:L-Serine 3-Phosphatidyltransferase (rxn06044_c), EC 2.7.8.8
   CDP-diacylglycerol + L-Serine <=> CMP + ps_BS + H+  (cytosol)
   Genes: hia:H733_0318

8. L-Serine Ammonia-Lyase (rxn32961_c), EC 4.2.1.13, 4.3.1.17, 4.3.1.19
   L-Serine => NH3 + Pyruvate  (cytosol)
   Genes: hia:H733_0184 or hia:H733_1715

9. ATP:L-homoserine O-phosphotransferase (rxn38153_c), EC 2.7.1.39
   ATP + L-Homoserine => O-Phospho-L-homoserine + ADP + H+  (cytosol)
   Genes: hia:H733_0647

10. O-Phospho-L-homoserine phospho-lyase (adding water) (rxn31088_c), EC 4.2.3.1, 4.2.99.2
   H2O + O-Phospho-L-homoserine => Phosphate + L-Threonine  (cytosol)
   Genes: hia:H733_0648

11. L-serine dehydratase (rxn30143_c), EC 4.3.1.19
   L-Threonine => NH3 + 2-Oxobutyrate  (cytosol)
   Genes: hia:H733_1715

12. Aspartate Kinase (rxn27724_c), EC 2.7.2.4
   ATP + L-Aspartate <=> ADP + 4-Phospho-L-aspartate  (cytosol)
   Genes: hik:HifGL_001303 or hia:H733_0646

13. Aspartate-Semialdehyde Dehydrogenase (rxn33374_c), EC 1.2.1.11
   4-Phospho-L-aspartate + NADPH + H+ <=> L-Aspartate4-semialdehyde + NADP + Phosphate  (cytosol)
   Genes: kci:CKCE_0405 or hia:H733_0534 or ahi:VU14_08340

14. L-2,4-diaminobutyrate:2-oxoglutarate 4-aminotransferase (rxn04786_c), EC 2.6.1.-, 2.6.1.76
   L-Glutamate + L-Aspartate4-semialdehyde <=> 2-Oxoglutarate + L-2,4-Diaminobutyrate  (cytosol)
   Genes: hia:H733_1488

15. 3Php Transaminase (rxn20630_c), EC 2.6.1.52
   2-Oxoglutarate + phosphoserine <=> 3-Phosphonooxypyruvate + L-Glutamate  (cytosol)
   Genes: hia:H733_1287

16. Phosphoglycerate Dehydrogenase (rxn31801_c), EC 1.1.1.95
   NAD + 3-Phosphoglycerate <=> NADH + H+ + 3-Phosphonooxypyruvate  (cytosol)
   Genes: hit:NTHI0596

17. L-2,4-diaminobutanoate carboxy-lyase (rxn07465_c), EC 4.1.1.86
   L-2,4-Diaminobutyrate + H+ => 1,3-Propanediamine + CO2  (cytosol)
   Genes: hia:H733_1489

18. Homoserine Dehydrogenase (rxn27933_c), EC 1.1.1.3
   NAD + L-Homoserine <=> NADH + H+ + L-Aspartate4-semialdehyde  (cytosol)
   Genes: hia:H733_0646

19. Homoserine Dehydrogenase (rxn27932_c), EC 1.1.1.3
   NADP + L-Homoserine <=> NADPH + H+ + L-Aspartate4-semialdehyde  (cytosol)
   Genes: hia:H733_0646

20. R09800 (rxn16641_c), EC 3.5.4.44
   Ectoine + H2O <=> (2S)-2-acetamido-4-aminobutanoate  (cytosol)
   Genes: htq:FRZ44_35360

21. Creatine amidinohydrolase (rxn01142_c), EC 3.5.3.3
   Creatine + H2O => Sarcosine + Urea  (cytosol)
   Genes: rsq:Rsph17025_2498